One subsystem of bin33.mdl (vicru93/Community-scale-metabolic-modelling-in-AD), a genome-scale metabolic model of an organism or community that the file does not name: 18 reactions and 22 genes.
The model file names no subsystems; reactions are grouped by the subsystem or pathway that their identifiers have in BiGG, VMH, KEGG or MetaCyc, so a group may be only a fragment of its pathway.

1. N2-Acetyl-L-ornithine amidohydrolase, EC 3.5.1.16, 3.5.1.14
   H2O + N-Acetylornithine ⇌ Acetate + Ornithine  (cytosol)
   Genes: bin33_SPAdes_re-assembly_contigs.fa_assembly.RAST.CDS.289 and bin33_SPAdes_re-assembly_contigs.fa_assembly.RAST.CDS.289_mRNA

2. N-acetyl-L-citrulline amidohydrolase, EC 3.5.1.16
   H2O + N-Acetyl-L-citrulline ⇌ Acetate + Citrulline  (cytosol)
   Genes: bin33_SPAdes_re-assembly_contigs.fa_assembly.RAST.CDS.289 and bin33_SPAdes_re-assembly_contigs.fa_assembly.RAST.CDS.289_mRNA

3. L-Ornithine:2-oxo-acid aminotransferase, EC 2.6.1.13
   2-Oxoglutarate + Ornithine ⇌ L-Glutamate + L-Glutamate5-semialdehyde  (cytosol)
   Genes: bin33_SPAdes_re-assembly_contigs.fa_assembly.RAST.CDS.518_mRNA and bin33_SPAdes_re-assembly_contigs.fa_assembly.RAST.CDS.518

4. Acetyl-CoA:L-glutamate N-acetyltransferase, EC 2.3.1.1
   Acetyl-CoA + L-Glutamate → CoA + H+ + N-Acetyl-L-glutamate  (cytosol)
   Genes: bin33_SPAdes_re-assembly_contigs.fa_assembly.RAST.CDS.1075 and bin33_SPAdes_re-assembly_contigs.fa_assembly.RAST.CDS.1075_mRNA

5. ATP:L-glutamate 5-phosphotransferase, EC 2.7.2.11
   ATP + L-Glutamate → L-Glutamyl 5-phosphate + ADP  (cytosol)

6. L-glutamate-5-semialdehyde:NADP+ 5-oxidoreductase (phosphorylating), EC 1.2.1.41
   NADPH + H+ + L-Glutamyl 5-phosphate → NADP + Phosphate + L-Glutamate5-semialdehyde  (cytosol)

7. L-Glutamate 5-semialdehyde:NAD+ oxidoreductase, EC 1.5.1.12, 1.2.1.88
   H2O + NAD + L-Glutamate5-semialdehyde → NADH + L-Glutamate + 2 H+  (cytosol)
   Genes: (bin33_SPAdes_re-assembly_contigs.fa_assembly.RAST.CDS.516_mRNA and bin33_SPAdes_re-assembly_contigs.fa_assembly.RAST.CDS.516) or bin33_SPAdes_re-assembly_contigs.fa_assembly.RAST.CDS.516

8. L-glutamate 5-semialdehyde dehydratase (spontaneous)
   L-Glutamate5-semialdehyde → H2O + H+ + 1-Pyrroline-5-carboxylate  (cytosol)

9. L-Proline:NAD+ 5-oxidoreductase, EC 1.5.1.2
   NADH + 2 H+ + 1-Pyrroline-5-carboxylate → NAD + L-Proline  (cytosol)

10. Carbamoyl-phosphate:L-ornithine carbamoyltransferase, EC 2.1.3.3
   Ornithine + Carbamoylphosphate → Phosphate + H+ + Citrulline  (cytosol)
   Genes: bin33_SPAdes_re-assembly_contigs.fa_assembly.RAST.CDS.496_mRNA and bin33_SPAdes_re-assembly_contigs.fa_assembly.RAST.CDS.517_mRNA and bin33_SPAdes_re-assembly_contigs.fa_assembly.RAST.CDS.517 and bin33_SPAdes_re-assembly_contigs.fa_assembly.RAST.CDS.496

11. L-ornithine carboxy-lyase (putrescine-forming), EC 4.1.1.17
   Ornithine + H+ → CO2 + Putrescine  (cytosol)

12. carboxyspermidine:NADP+ oxidoreductase, EC 1.5.1.43, 1.5.1.-
   NADPH + H+ + Putrescine + L-Aspartate4-semialdehyde ⇌ H2O + NADP + (2S)-2-amino-5-[(3-aminopropyl)amino]pentanoate  (cytosol)
   Genes: bin33_SPAdes_re-assembly_contigs.fa_assembly.RAST.CDS.1038_mRNA and bin33_SPAdes_re-assembly_contigs.fa_assembly.RAST.CDS.1038

13. carboxyspermidine carboxy-lyase (spermidine-forming), EC 4.1.1.-, 4.1.1.96
   H+ + (2S)-2-amino-5-[(3-aminopropyl)amino]pentanoate → CO2 + Spermidine  (cytosol)
   Genes: bin33_SPAdes_re-assembly_contigs.fa_assembly.RAST.CDS.1037_mRNA and bin33_SPAdes_re-assembly_contigs.fa_assembly.RAST.CDS.1037

14. 4-Aminobutyraldehyde:NAD+ oxidoreductase, EC 1.2.1.3
   H2O + NADP + 4-Aminobutanal → NADPH + 2 H+ + GABA  (cytosol)
   Genes: bin33_SPAdes_re-assembly_contigs.fa_assembly.RAST.CDS.454_mRNA and bin33_SPAdes_re-assembly_contigs.fa_assembly.RAST.CDS.454

15. 4-aminobutanal:NAD+ 1-oxidoreductase, EC 1.2.1.19, 1.2.1.-, 1.2.1.3
   H2O + NAD + 4-Aminobutanal → NADH + 2 H+ + GABA  (cytosol)
   Genes: bin33_SPAdes_re-assembly_contigs.fa_assembly.RAST.CDS.454_mRNA and bin33_SPAdes_re-assembly_contigs.fa_assembly.RAST.CDS.454

16. Agmatine iminohydrolase, EC 3.5.3.12
   H2O + Agmatine → NH3 + N-Carbamoylputrescine  (cytosol)
   Genes: bin33_SPAdes_re-assembly_contigs.fa_assembly.RAST.CDS.843 and bin33_SPAdes_re-assembly_contigs.fa_assembly.RAST.CDS.843_mRNA

17. N-Carbamoylputrescine amidohydrolase, EC 3.5.1.53
   H2O + 2 H+ + N-Carbamoylputrescine → CO2 + NH3 + Putrescine  (cytosol)
   Genes: bin33_SPAdes_re-assembly_contigs.fa_assembly.RAST.CDS.844 and bin33_SPAdes_re-assembly_contigs.fa_assembly.RAST.CDS.844_mRNA

18. rxn05129
   Phosphocreatine → Phosphate + Creatinine  (cytosol)

Genes: bin33_SPAdes_re-assembly_contigs.fa_assembly.RAST.CDS.1075, bin33_SPAdes_re-assembly_contigs.fa_assembly.RAST.CDS.1075_mRNA, bin33_SPAdes_re-assembly_contigs.fa_assembly.RAST.CDS.289, bin33_SPAdes_re-assembly_contigs.fa_assembly.RAST.CDS.289_mRNA, bin33_SPAdes_re-assembly_contigs.fa_assembly.RAST.CDS.844, bin33_SPAdes_re-assembly_contigs.fa_assembly.RAST.CDS.844_mRNA, bin33_SPAdes_re-assembly_contigs.fa_assembly.RAST.CDS.454_mRNA, bin33_SPAdes_re-assembly_contigs.fa_assembly.RAST.CDS.454, bin33_SPAdes_re-assembly_contigs.fa_assembly.RAST.CDS.518_mRNA, bin33_SPAdes_re-assembly_contigs.fa_assembly.RAST.CDS.518, bin33_SPAdes_re-assembly_contigs.fa_assembly.RAST.CDS.516_mRNA, bin33_SPAdes_re-assembly_contigs.fa_assembly.RAST.CDS.516, bin33_SPAdes_re-assembly_contigs.fa_assembly.RAST.CDS.843, bin33_SPAdes_re-assembly_contigs.fa_assembly.RAST.CDS.843_mRNA, bin33_SPAdes_re-assembly_contigs.fa_assembly.RAST.CDS.496_mRNA, bin33_SPAdes_re-assembly_contigs.fa_assembly.RAST.CDS.517_mRNA, bin33_SPAdes_re-assembly_contigs.fa_assembly.RAST.CDS.517, bin33_SPAdes_re-assembly_contigs.fa_assembly.RAST.CDS.496, bin33_SPAdes_re-assembly_contigs.fa_assembly.RAST.CDS.1037_mRNA, bin33_SPAdes_re-assembly_contigs.fa_assembly.RAST.CDS.1037, bin33_SPAdes_re-assembly_contigs.fa_assembly.RAST.CDS.1038_mRNA, bin33_SPAdes_re-assembly_contigs.fa_assembly.RAST.CDS.1038

Subsystem: Arginine and proline metabolism